DNA replication - Geobacillus sp. Y4.1MC1
KEGG pathway gmc03030
Organism: Geobacillus sp. Y4.1MC1 (Prokaryotes > Bacteria > Bacilli > Geobacillus)
Projected from a reference pathway through KEGG orthologs, so not all of it need apply to this organism.
Only part of this genome's gene assignments is listed here.
Class: Genetic Information Processing > Replication and repair

Genes
* GY4MC1_3524: DNA ligase, NAD-dependent [K01972; EC 6.5.1.2]
* GY4MC1_2972: DnaB domain protein helicase domain protein [K02314; EC 5.6.2.3]
* GY4MC1_3818: replicative DNA helicase [K02314; EC 5.6.2.3]
* GY4MC1_1083: DNA primase [K02316; EC 2.7.7.101]
* GY4MC1_0838: DNA polymerase I [K02335; EC 2.7.7.7]
* GY4MC1_0824: DNA polymerase III, alpha subunit [K02337; EC 2.7.7.7]
* GY4MC1_0002: DNA polymerase III, beta subunit [K02338; EC 2.7.7.7]
* GY4MC1_1052: DNA polymerase III, delta subunit [K02340; EC 2.7.7.7]
* GY4MC1_0027: DNA polymerase III, delta prime subunit [K02341; EC 2.7.7.7]
* GY4MC1_1536: Exonuclease RNase T and DNA polymerase III [K02342; EC 2.7.7.7]
* GY4MC1_0018: DNA polymerase III, subunits gamma and tau [K02343; EC 2.7.7.7]
* GY4MC1_2505: hypothetical protein [K03469; EC 3.1.26.4]
* GY4MC1_2704: Ribonuclease H [K03470; EC 3.1.26.4]
* GY4MC1_0870: ribonuclease HIII [K03471; EC 3.1.26.4]
* GY4MC1_2649: DNA polymerase III, alpha subunit [K03763; EC 2.7.7.7]
